Phenylalanine, tyrosine and tryptophan biosynthesis in Gardnerella vaginalis JCP8151A
Subsystem of 1261067.4 (emmamglass/bacterialvaginosis_interactions), a genome-scale metabolic model of Gardnerella vaginalis JCP8151A. It holds 14 reactions and 14 genes.
The model file names no subsystems; reactions are grouped by the subsystem or pathway that their identifiers have in BiGG, VMH, KEGG or MetaCyc, so a group may be only a fragment of its pathway.
Gene identifiers with a prefix, such as exm:U719_06275, appear to be sequence matches in KEGG and can belong to other species.

1. L-Arogenate hydro-lyase (decarboxylating) (rxn19253_c), EC 4.2.1.51, 4.2.1.91
   Pretyrosine + H+ => L-Phenylalanine + H2O + CO2  (cytosol)
   Genes: exm:U719_06275 or gvh:HMPREF9231_0415 or vbr:A6E01_16510 or bbay:A4V04_08065

2. ATP:shikimate 3-phosphotransferase (rxn38710_c), EC 2.7.1.71
   Shikimate + ATP <=> 3-phosphoshikimate + ADP + H+  (cytosol)
   Genes: gvg:HMPREF0421_21086

3. 3-Phosphoshikimate 1-Carboxyvinyltransferase (rxn33166_c), EC 2.5.1.19
   Phosphoenolpyruvate + 3-phosphoshikimate => Phosphate + 5-O--1-Carboxyvinyl-3-phosphoshikimate  (cytosol)
   Genes: gvh:HMPREF9231_0977

4. Chorismate Synthase (rxn32460_c), EC 4.2.3.5
   5-O--1-Carboxyvinyl-3-phosphoshikimate => Phosphate + Chorismate  (cytosol)
   Genes: gvh:HMPREF9231_0449

5. Chorismate Mutase (rxn33299_c), EC 5.4.99.5
   Chorismate => Prephenate  (cytosol)
   Genes: gvh:HMPREF9231_0415 or jar:G7057_06415 or gvh:HMPREF9231_1339

6. Prephenate Dehydratase (rxn33346_c), EC 4.2.1.51, 4.2.1.91
   Prephenate + H+ => Phenylpyruvate + H2O + CO2  (cytosol)
   Genes: exm:U719_06275 or gvh:HMPREF9231_0415 or vbr:A6E01_16510 or bbay:A4V04_08065

7. Prephenate:NADP+ oxidoreductase(decarboxylating) (rxn01269_c), EC 1.3.1.13
   NADP + Prephenate => NADPH + CO2 + p-hydroxyphenylpyruvate  (cytosol)

8. ANPRT (rxn38274_c), EC 2.4.2.18
   Anthranilate + PRPP => N-5-phosphoribosyl-anthranilate + PPi + H+  (cytosol)
   Genes: daa:AKL17_1428

9. Pra Isomerase (rxn28082_c), EC 5.3.1.24
   N-5-phosphoribosyl-anthranilate <=> 1-(2-carboxyphenylamino)-1-deoxyribulose 5-phosphate  (cytosol)
   Genes: arf:AR1Y2_1678

10. 1-(2-Carboxyphenylamino)-1-Deoxy-D-Ribulose-5-Phosphate Carboxy-Lyase(Cyclizing) (rxn02507_c), EC 4.1.1.48
   1-(2-carboxyphenylamino)-1-deoxyribulose 5-phosphate + H+ => Indoleglycerol phosphate + H2O + CO2  (cytosol)

11. Dahpsyn-Rxn.N (rxn38069_c), EC 2.5.1.54, 4.1.2.15
   H2O + Phosphoenolpyruvate + D-Erythrose4-phosphate => Phosphate + DAHP  (cytosol)
   Genes: gvg:HMPREF0421_20347

12. 3-Dehydroquinate-Synthase-Rxn.D (rxn32559_c), EC 4.2.3.4
   DAHP => Phosphate + 5-Dehydroquinate  (cytosol)
   Genes: gvg:HMPREF0421_21086

13. 3-DEHYDROQUINATE-DEHYDRATASE-RXN (rxn30580_c), EC 4.2.1.10
   5-Dehydroquinate <=> 3-Dehydroshikimate + H2O  (cytosol)
   Genes: gvh:HMPREF9231_0451

14. Shikimate 5-Dehydrogenase (rxn27110_c), EC 1.1.1.25, 1.1.1.282
   NADP + Shikimate <=> NADPH + H+ + 3-Dehydroshikimate  (cytosol)
   Genes: gvh:HMPREF9231_0799

Genes: exm:U719_06275, gvh:HMPREF9231_0415, vbr:A6E01_16510, bbay:A4V04_08065, jar:G7057_06415, gvh:HMPREF9231_1339, gvh:HMPREF9231_0451, gvg:HMPREF0421_21086, daa:AKL17_1428, gvh:HMPREF9231_0449, gvg:HMPREF0421_20347, gvh:HMPREF9231_0977, gvh:HMPREF9231_0799, arf:AR1Y2_1678